82541.19 (emmamglass/ProbioticsAndWomensHealth): Lipoic acid metabolism
Organism: Cupriavidus gilardii
3 reactions and 3 genes.
The model file names no subsystems; reactions are grouped by the subsystem or pathway that their identifiers have in BiGG, VMH, KEGG or MetaCyc, so a group may be only a fragment of its pathway.
Gene identifiers with a prefix, such as rfr:Rfer_3968, appear to be sequence matches in KEGG and can belong to other species.

reaction | equation | compartment | EC | gene rule | PMID
ATP:lipoate adenylyltransferase | (R)-Lipoic acid + ATP -> PPi + Lipoyl-AMP | cytosol | 2.7.7.63 | rfr:Rfer_3968 | -
rxn07585 | Lipoyl-AMP + Apoprotein <-> AMP + 2 H+ + Protein N6-(lipoyl)lysine | cytosol | 2.7.7.63 | rfr:Rfer_3968 | -
octanoyl-[acp]:protein N6-octanoyltransferase | Apoprotein + Octanoyl-ACP <-> Protein N6-(octanoyl)lysine + H+ + ACP | cytosol | 2.3.1.181 | cgd:CR3_0035 or pcre:NCTC12858_00622 | -